Lactobacillus sp. UMNPBX1 (Tjmoutinho/Lactobacillus): Glutathione metabolism
Organism: Lactobacillus sp. UMNPBX1
3 reactions and 3 genes.
The model file names no subsystems; reactions are grouped by the subsystem or pathway that their identifiers have in BiGG, VMH, KEGG or MetaCyc, so a group may be only a fragment of its pathway.

reaction | equation | compartment | EC | gene rule | PMID
rxn00650_c: L-cysteinylglycine dipeptidase | H2O + Cys-Gly <-> Glycine + L-Cysteine | cytosol | 3.4.11.1, 3.4.11.2, 3.4.11.23 | 2042046_._3_._peg_._728 or 2042046_._3_._peg_._1304 | -
rxn00350_c: glutathione gamma-glutamylaminopeptidase | L-Glutamate + Cys-Gly -> H2O + GSH | cytosol | 2.3.2.2, 3.4.19.13 | - | -
rxn06060_c: Thiosulfate:thiol sulfurtransferase | 2 GSH + H2S2O3 <-> H+ + Sulfite + Oxidized glutathione + H2S | cytosol | 2.8.1.3 | 2042046_._3_._peg_._955 | -